output_pathwaytools_IAI1 (PaulineGHG/aucomana): inosine-5'-phosphate biosynthesis III
Organism: an organism or community that the file does not name
5 reactions and 5 genes.

1. fused IMP cyclohydrolase; phosphoribosylaminoimidazolecarboxamide formyltransferase
   IMP + H2O <-> 5-formamido-1-(5-phospho-D-ribosyl)-imidazole-4-carboxamide  (cytosol)
   Genes: ECIAI1_4221

2. N5-carboxyaminoimidazole ribonucleotide synthase
   5-amino-1-(5-phospho-β-D-ribosyl)imidazole + ATP + hydrogencarbonate -> 2 H+ + N5-carboxyaminoimidazole ribonucleotide + ADP + phosphate  (cytosol)
   Genes: ECIAI1_0524

3. N5-carboxyaminoimidazole ribonucleotide mutase
   N5-carboxyaminoimidazole ribonucleotide -> 5-amino-1-(5-phospho-D-ribosyl)imidazole-4-carboxylate  (cytosol)
   Genes: ECIAI1_0525

4. phosphoribosylaminoimidazole-succinocarboxamide synthetase
   ATP + L-aspartate + 5-amino-1-(5-phospho-D-ribosyl)imidazole-4-carboxylate -> H+ + ADP + phosphate + 5'-phosphoribosyl-4-(N-succinocarboxamide)-5-aminoimidazole  (cytosol)
   Genes: ECIAI1_2527

5. adenylosuccinate lyase
   5'-phosphoribosyl-4-(N-succinocarboxamide)-5-aminoimidazole <-> 5-amino-1-(5-phospho-D-ribosyl)imidazole-4-carboxamide + fumarate  (cytosol)
   Genes: ECIAI1_1169

Genes: ECIAI1_1169, ECIAI1_4221, ECIAI1_0524, ECIAI1_0525, ECIAI1_2527